. (ModelSEED/MicrobiomeNotebooks): Terpenoid backbone biosynthesis
Organism: Bacteroides ovatus ATCC 8483
13 reactions and 10 genes.
The model file names no subsystems; reactions are grouped by the subsystem or pathway that their identifiers have in BiGG, VMH, KEGG or MetaCyc, so a group may be only a fragment of its pathway.

1. dimethyallyl diphosphate:NADP+ oxidoreductase, EC 1.17.1.2
   NADPH + H+ + 1-Hydroxy-2-methyl-2-butenyl 4-diphosphate → H2O + NADP + DMAPP  (cytosol)
   Genes: EMALNL_24490

2. Isopentenyl-diphosphate delta3-delta2-isomerase, EC 5.3.3.2
   Isopentenyldiphosphate ⇌ DMAPP  (cytosol)
   Genes: EMALNL_09525 or EMALNL_11340

3. Dimethylallyl-diphosphate:isopentenyl-diphosphate, EC 2.5.1.1
   Isopentenyldiphosphate + DMAPP → Geranyldiphosphate + PPi + H+  (cytosol)

4. Geranyl-diphosphate:isopentenyl-diphosphate geranyltrans-transferase, EC 2.5.1.10
   Isopentenyldiphosphate + Geranyldiphosphate → PPi + H+ + Farnesyldiphosphate  (cytosol)

5. trans,trans-Farnesyl-diphosphate:isopentenyl-diphosphate farnesyltranstransferase, EC 2.5.1.29
   Isopentenyldiphosphate + Farnesyldiphosphate → PPi + H+ + Geranylgeranyl diphosphate  (cytosol)
   Genes: EMALNL_24475

6. (2E,6E)-farnesyl-diphosphate:isopentenyl-diphosphate farnesyltranstransferase (adding 5 isopentenyl units), EC 2.5.1.90
   5 Isopentenyldiphosphate + Farnesyldiphosphate → 5 PPi + 5 H+ + Farnesylfarnesylgeraniol  (cytosol)
   Genes: EMALNL_05690

7. 1-Deoxy-D-xylulose-5-phosphate isomeroreductase, EC 1.1.1.267
   NADP + 2-C-methyl-D-erythritol4-phosphate ⇌ NADPH + H+ + 1-deoxy-D-xylulose5-phosphate  (cytosol)
   Genes: EMALNL_23835

8. 1-hydroxy-2-methyl-2-(E)-butenyl 4-diphosphate reductase (dmpp), EC 1.17.1.2
   NADH + H+ + 1-Hydroxy-2-methyl-2-butenyl 4-diphosphate → H2O + NAD + DMAPP  (cytosol)
   Genes: EMALNL_24490 or EMALNL_24490

9. isopentenyl-diphosphate:NAD+ oxidoreductase, EC 1.17.1.2
   NADH + H+ + 1-Hydroxy-2-methyl-2-butenyl 4-diphosphate → H2O + NAD + Isopentenyldiphosphate  (cytosol)
   Genes: EMALNL_24490

10. CTP: 2-C-Methyl-D-erythritol 4-phosphate cytidylyltransferase, EC 2.7.7.60
   CTP + 2-C-methyl-D-erythritol4-phosphate → PPi + 4--cytidine5-diphospho-2-C-methyl-D-erythritol  (cytosol)
   Genes: EMALNL_09140 or EMALNL_09575

11. ATP:4-(Cytidine 5'-diphospho)-2-C-methyl-D-erythritol 2-phosphotransferase, EC 2.7.1.148
   ATP + 4--cytidine5-diphospho-2-C-methyl-D-erythritol → ADP + H+ + 2-phospho-4--cytidine5-diphospho-2-C-methyl-D-erythritol  (cytosol)
   Genes: EMALNL_19405

12. 2-Phospho-4-(cytidine 5'-diphospho)-2-C-methyl-D-erythritol CMP-lyase (cyclizing), EC 4.6.1.12
   2-phospho-4--cytidine5-diphospho-2-C-methyl-D-erythritol ⇌ CMP + 2-C-methyl-D-erythritol2-4-cyclodiphosphate  (cytosol)
   Genes: EMALNL_08960

13. isopentenyl-diphosphate:NAD(P)+ oxidoreductase, EC 1.17.1.2
   NADPH + H+ + 1-Hydroxy-2-methyl-2-butenyl 4-diphosphate → H2O + NADP + Isopentenyldiphosphate  (cytosol)
   Genes: EMALNL_24490 or EMALNL_24490